One subsystem of SRR9220178.asm1 (Gibbons-Lab/2021_microbiome_course_data), a genome-scale metabolic model of an organism or community that the file does not name: 6 reactions and 5 genes.
The model file names no subsystems; reactions are grouped by the subsystem or pathway that their identifiers have in BiGG, VMH, KEGG or MetaCyc, so a group may be only a fragment of its pathway.

1. 2-dehydro-3-deoxy-phosphogluconate aldolase, EC 4.1.3.16, 4.1.3.42
   4 Hydroxy 2 oxoglutarate <=> Glyoxylate + Pyruvate  (cytosol)

2. Glyoxylate oxidase
   Glyoxylate + H2O + Nicotinamide adenine dinucleotide => 2 H+ + Nicotinamide adenine dinucleotide - reduced + Oxalate  (cytosol)
   Genes: k141_35_97 or k141_9_13

3. Glyoxylate dehydrogenase, EC 1.2.3.5
   Glyoxylate + H2O + O2 => Hydrogen peroxide + H+ + Oxalate  (cytosol)
   Genes: k141_57_86

4. Serine-glyoxilate aminotransferase, EC 2.6.1.45
   Glyoxylate + L-Serine <=> Glycine + Hydroxypyruvate  (cytosol)

5. (3R)-3-Hydroxybutanoyl-CoA hydro-lyase, EC 4.2.1.55
   (R)-3-Hydroxybutyryl-CoA <=> Crotonoyl-CoA + H2O  (cytosol)
   Genes: k141_39_25

6. Tartronate semialdehyde reductase (NADP)
   2-Hydroxy-3-oxopropanoate + H+ + Nicotinamide adenine dinucleotide phosphate - reduced => (R)-Glycerate + Nicotinamide adenine dinucleotide phosphate  (cytosol)
   Genes: k141_29_48

Subsystem: Glyoxylate and dicarboxylate metabolism